One subsystem of GFM_TBepimetabat4208_SEED_model (celawson87/reverseEcology), a genome-scale metabolic model of an organism or community that the file does not name: 5 reactions and 4 genes.
The model file names no subsystems; reactions are grouped by the subsystem or pathway that their identifiers have in BiGG, VMH, KEGG or MetaCyc, so a group may be only a fragment of its pathway.

- H2O + DKDI → 5-Deoxy glucuronic acid + H+ in the cytosol_0. rxn12147 (EC 3.7.1.-, 3.7.1.22), encoded by kb|g.236069.CDS.329.
- 5-Deoxy glucuronic acid ⇌ DKH in the cytosol_0. rxn12146 (EC 5.3.1.-), encoded by kb|g.236069.CDS.36.
- H2O + Inositol 4-phosphate → L-Inositol + H+ + Phosphate in the cytosol_0. myo-Inositol 4-phosphate phosphahydrolase (EC 3.1.3.25), encoded by kb|g.236069.CDS.109.
- Inositol 1-phosphate + H2O → L-Inositol + H+ + Phosphate in the cytosol_0. myo-Inositol 1-phosphate phosphahydrolase (EC 3.1.3.25), encoded by kb|g.236069.CDS.109.
- DKHP ⇌ 3-Oxopropanoate + Glycerone-phosphate in the cytosol_0. 5-Dehydro-2-deoxy-D-glyconate-6-phosphate (EC 4.1.2.13), encoded by kb|g.236069.CDS.38.

Subsystem: Inositol phosphate metabolism